A KEGG organism pathway
Organism: Alteromonas macleodii Black Sea 11 (Prokaryotes > Bacteria > other Gammaproteobacteria > Alteromonas)
Genes are placed on KEGG's reference pathway by orthology. The organism may not use every step.

## Reaction sequence 1
1) UMP <=> UDP. ATP + UMP <=> ADP + UDP (R00158, EC 2.7.4.22). Catalysed by uridylate kinase: pyrH (AMBLS11_04565).
2) UDP <=> UTP. ATP + UDP <=> ADP + UTP (R00156, EC 2.7.4.6). Catalysed by nucleoside-diphosphate kinase: AMBLS11_12880.
3) UTP => CTP. ATP + UTP + Ammonia <=> ADP + Orthophosphate + CTP (R00571, EC 6.3.4.2). Catalysed by CTP synthase: pyrG (AMBLS11_04260). Alternatively: ATP + UTP + L-Glutamine + H2O <=> ADP + Orthophosphate + CTP + L-Glutamate (R00573, EC 6.3.4.2). Catalysed by CTP synthase: pyrG.
4) CTP <=> CDP. ATP + CDP <=> ADP + CTP (R00570, EC 2.7.4.6). Catalysed by nucleoside-diphosphate kinase: AMBLS11_12880.

## Reaction sequence 2
1) ADP => dADP. dADP + Thioredoxin disulfide + H2O <=> Thioredoxin + ADP (R02017, EC 1.17.4.1). Catalysed by ribonucleoside-diphosphate reductase alpha chain: AMBLS11_09905; ribonucleoside-diphosphate reductase beta chain: nrdB (AMBLS11_09910).
2) dADP => dATP. ATP + dADP <=> ADP + dATP (R01137, EC 2.7.4.6). Catalysed by nucleoside-diphosphate kinase: AMBLS11_12880.
3) New starting compound: GDP => dGDP. dGDP + Thioredoxin disulfide + H2O <=> GDP + Thioredoxin (R02019, EC 1.17.4.1). Catalysed by ribonucleoside-diphosphate reductase alpha chain: AMBLS11_09905; ribonucleoside-diphosphate reductase beta chain: nrdB.
4) dGDP => dGTP. ATP + dGDP <=> ADP + dGTP (R01857, EC 2.7.4.6). Catalysed by nucleoside-diphosphate kinase: AMBLS11_12880.
5) New starting compound: CDP => dCDP. dCDP + Thioredoxin disulfide + H2O <=> Thioredoxin + CDP (R02024, EC 1.17.4.1). Catalysed by ribonucleoside-diphosphate reductase alpha chain: AMBLS11_09905; ribonucleoside-diphosphate reductase beta chain: nrdB.
6) dCDP <=> dCTP. ATP + dCDP <=> ADP + dCTP (R02326, EC 2.7.4.6). Catalysed by nucleoside-diphosphate kinase: AMBLS11_12880.
7) New starting compound: UDP => dUDP. dUDP + Thioredoxin disulfide + H2O <=> Thioredoxin + UDP (R02018, EC 1.17.4.1). Catalysed by ribonucleoside-diphosphate reductase alpha chain: AMBLS11_09905; ribonucleoside-diphosphate reductase beta chain: nrdB.
8) dUDP <=> dUTP. ATP + dUDP <=> ADP + dUTP (R02331, EC 2.7.4.6). Catalysed by nucleoside-diphosphate kinase: AMBLS11_12880.

## Reaction sequence 3
1) L-Glutamine => Carbamoyl phosphate. 2 ATP + L-Glutamine + HCO3- + H2O <=> 2 ADP + Orthophosphate + L-Glutamate + Carbamoyl phosphate (R00575, EC 6.3.5.5). Catalysed by carbamoyl-phosphate synthase large subunit: AMBLS11_04900, carB (AMBLS11_06710); carbamoyl-phosphate synthase small subunit: AMBLS11_06705.
2) Carbamoyl phosphate => N-Carbamoyl-L-aspartate. Carbamoyl phosphate + L-Aspartate <=> Orthophosphate + N-Carbamoyl-L-aspartate (R01397, EC 2.1.3.2). Catalysed by aspartate carbamoyltransferase catalytic subunit: AMBLS11_01895.
3) N-Carbamoyl-L-aspartate <=> (S)-Dihydroorotate. (S)-Dihydroorotate + H2O <=> N-Carbamoyl-L-aspartate (R01993, EC 3.5.2.3). Catalysed by dihydroorotase: AMBLS11_17100.
4) (S)-Dihydroorotate <=> Orotate. (S)-Dihydroorotate + Quinone <=> Orotate + Hydroquinone (R01868, EC 1.3.5.2). Catalysed by dihydroorotate dehydrogenase: AMBLS11_09385.
5) Orotate + 5-Phospho-alpha-D-ribose 1-diphosphate <=> Orotidine 5'-phosphate. Orotidine 5'-phosphate + Diphosphate <=> Orotate + 5-Phospho-alpha-D-ribose 1-diphosphate (R01870, EC 2.4.2.10). Catalysed by orotate phosphoribosyltransferase: pyrE (AMBLS11_18825).
6) Orotidine 5'-phosphate => UMP. Orotidine 5'-phosphate <=> UMP + CO2 (R00965, EC 4.1.1.23). Catalysed by orotidine-5'-phosphate decarboxylase: AMBLS11_09850.

## Reaction sequence 4 (genes listed for only part of it)
1) UDP => dUDP. Reaction R02018 (AMBLS11_09905, nrdB), as in step 7 of reaction sequence 2.
2) dUDP <=> dUTP. Reaction R02331 (AMBLS11_12880), as in step 8 of reaction sequence 2.
3) dUTP => dUMP. Reaction R02100. No gene is listed for this step.
4) dUMP => dTMP. dUMP + 5,10-Methylenetetrahydrofolate <=> Dihydrofolate + dTMP (R02101, EC 2.1.1.45). Catalysed by thymidylate synthase: AMBLS11_02730.
5) dTMP => dTDP. ATP + dTMP <=> ADP + dTDP (R02094, EC 2.7.4.9). Catalysed by dTMP kinase: AMBLS11_07920.
6) dTDP <=> dTTP. ATP + dTDP <=> ADP + dTTP (R02093, EC 2.7.4.6). Catalysed by nucleoside-diphosphate kinase: AMBLS11_12880.

## Further reactions
Uracil => UMP. UMP + Diphosphate <=> Uracil + 5-Phospho-alpha-D-ribose 1-diphosphate (R00966, EC 2.4.2.9). Catalysed by uracil phosphoribosyltransferase: AMBLS11_13305.
UMP => Uridine. UMP + H2O <=> Uridine + Orthophosphate (R00963, EC 3.1.3.5). Catalysed by 5'-nucleotidase / UDP-sugar diphosphatase: AMBLS11_02990.
Uridine => UMP. ATP + Uridine <=> ADP + UMP (R00964, EC 2.7.1.48). Catalysed by uridine kinase: AMBLS11_16000.
UMP => Uracil. UMP + H2O <=> Uracil + D-Ribose 5-phosphate (R12955, EC 3.2.2.10). Catalysed by pyrimidine/purine-5'-nucleotide nucleosidase: AMBLS11_04470.
Uridine => UMP. UTP + Uridine <=> UDP + UMP (R00967). Catalysed by uridine kinase: AMBLS11_16000.
Uridine => UMP. GTP + Uridine <=> GDP + UMP (R00968, EC 2.7.1.48). Catalysed by uridine kinase: AMBLS11_16000.
Uridine => UMP. ITP + Uridine <=> IDP + UMP (R00970). Catalysed by uridine kinase: AMBLS11_16000.
Uridine <=> Uracil. Uridine + Orthophosphate <=> Uracil + alpha-D-Ribose 1-phosphate (R01876, EC 2.4.2.2). Catalysed by purine/pyrimidine-nucleoside phosphorylase: AMBLS11_05115.
Uridine => UMP. dGTP + Uridine <=> dGDP + UMP (R01880). Catalysed by uridine kinase: AMBLS11_16000.
Uridine => UMP. dTTP + Uridine <=> dTDP + UMP (R02097). Catalysed by uridine kinase: AMBLS11_16000.
Uridine => UMP. dCTP + Uridine <=> dCDP + UMP (R02327). Catalysed by uridine kinase: AMBLS11_16000.
Uridine => UMP. dUTP + Uridine <=> dUDP + UMP (R02332). Catalysed by uridine kinase: AMBLS11_16000.
dUMP => dUDP. ATP + dUMP <=> ADP + dUDP (R02098, EC 2.7.4.9). Catalysed by dTMP kinase: AMBLS11_07920.
dUMP => Deoxyuridine. dUMP + H2O <=> Deoxyuridine + Orthophosphate (R02102, EC 3.1.3.5, 3.1.3.89). Catalysed by 5'-deoxynucleotidase: AMBLS11_10555; 5'-nucleotidase / UDP-sugar diphosphatase: AMBLS11_02990.
Deoxyuridine => dUMP. ATP + Deoxyuridine <=> ADP + dUMP (R02099, EC 2.7.1.21). Catalysed by thymidine kinase: AMBLS11_13285.
dTMP => Thymidine. dTMP + H2O <=> Thymidine + Orthophosphate (R01569, EC 3.1.3.5, 3.1.3.89). Catalysed by 5'-deoxynucleotidase: AMBLS11_10555; 5'-nucleotidase / UDP-sugar diphosphatase: AMBLS11_02990.
Thymidine => dTMP. ATP + Thymidine <=> ADP + dTMP (R01567, EC 2.7.1.21). Catalysed by thymidine kinase: AMBLS11_13285.
dTMP => Thymine. dTMP + H2O <=> Thymine + 2-Deoxy-D-ribose 1-phosphate (R12956, EC 3.2.2.10). Catalysed by pyrimidine/purine-5'-nucleotide nucleosidase: AMBLS11_04470.
Thymidine <=> Thymine + 2-Deoxy-D-ribose 1-phosphate. Thymidine + Orthophosphate <=> Thymine + 2-Deoxy-D-ribose 1-phosphate (R01570, EC 2.4.2.2). Catalysed by purine/pyrimidine-nucleoside phosphorylase: AMBLS11_05115.
dTTP => dTMP. dTTP + H2O <=> dTMP + Diphosphate (R11323, EC 3.6.1.9, 3.6.1.-). Catalysed by nucleoside triphosphate diphosphatase: AMBLS11_03425; nucleoside triphosphate pyrophosphatase: AMBLS11_01015.
UTP => UMP. UTP + H2O <=> UMP + Diphosphate (R00662, EC 3.6.1.9, 3.6.1.-). Catalysed by nucleoside triphosphate diphosphatase: AMBLS11_03425; nucleoside triphosphate pyrophosphatase: AMBLS11_01015; UTP pyrophosphatase: AMBLS11_06225.
CTP => CMP. CTP + H2O <=> CMP + Diphosphate (R00515, EC 3.6.1.9, 3.6.1.-). Catalysed by nucleoside triphosphate diphosphatase: AMBLS11_03425; nucleoside triphosphate pyrophosphatase: AMBLS11_01015.
CMP => Cytosine. CMP + H2O <=> Cytosine + D-Ribose 5-phosphate (R00510, EC 3.2.2.10). Catalysed by pyrimidine/purine-5'-nucleotide nucleosidase: AMBLS11_04470.
Cytosine <=> Cytidine. Cytidine + Orthophosphate <=> Cytosine + alpha-D-Ribose 1-phosphate (R02296, EC 2.4.2.2). Catalysed by purine/pyrimidine-nucleoside phosphorylase: AMBLS11_05115.
Cytidine => CMP. ATP + Cytidine <=> ADP + CMP (R00513, EC 2.7.1.48). Catalysed by uridine kinase: AMBLS11_16000.
CMP => Cytidine. CMP + H2O <=> Cytidine + Orthophosphate (R00511, EC 3.1.3.5). Catalysed by 5'-nucleotidase / UDP-sugar diphosphatase: AMBLS11_02990.
Cytidine => CMP. UTP + Cytidine <=> UDP + CMP (R00516). Catalysed by uridine kinase: AMBLS11_16000.
CMP <=> CDP. ATP + CMP <=> ADP + CDP (R00512, EC 2.7.4.25). Catalysed by CMP/dCMP kinase: AMBLS11_09880.
dCMP => Deoxycytidine. dCMP + H2O <=> Deoxycytidine + Orthophosphate (R01664, EC 3.1.3.5, 3.1.3.89). Catalysed by 5'-deoxynucleotidase: AMBLS11_10555; 5'-nucleotidase / UDP-sugar diphosphatase: AMBLS11_02990.
dCMP <=> dCDP. ATP + dCMP <=> ADP + dCDP (R01665, EC 2.7.4.25). Catalysed by CMP/dCMP kinase: AMBLS11_09880.
2'-Deoxy-5-hydroxymethylcytidine-5'-diphosphate => 2'-Deoxy-5-hydroxymethylcytidine-5'-triphosphate. 2'-Deoxy-5-hydroxymethylcytidine-5'-diphosphate + ATP <=> 2'-Deoxy-5-hydroxymethylcytidine-5'-triphosphate + ADP (R00139, EC 2.7.4.6). Catalysed by nucleoside-diphosphate kinase: AMBLS11_12880.
Deoxycytidine => Deoxyuridine. Deoxycytidine + H2O <=> Deoxyuridine + Ammonia (R02485, EC 3.5.4.5). Catalysed by cytidine deaminase: AMBLS11_08765.
dCTP => dUTP. dCTP + H2O <=> dUTP + Ammonia (R02325, EC 3.5.4.13). Catalysed by dCTP deaminase: dcd (AMBLS11_11315).
Cytidine => CMP. GTP + Cytidine <=> GDP + CMP (R00517, EC 2.7.1.48). Catalysed by uridine kinase: AMBLS11_16000.
Cytidine => CMP. dATP + Cytidine <=> dADP + CMP (R01548). Catalysed by uridine kinase: AMBLS11_16000.
Cytidine => Uridine. Cytidine + H2O <=> Uridine + Ammonia (R01878, EC 3.5.4.5). Catalysed by cytidine deaminase: AMBLS11_08765.
Cytidine => CMP. dGTP + Cytidine <=> dGDP + CMP (R02091). Catalysed by uridine kinase: AMBLS11_16000.
Cytidine => CMP. dCTP + Cytidine <=> dCDP + CMP (R02371). Catalysed by uridine kinase: AMBLS11_16000.
Cytidine => CMP. dUTP + Cytidine <=> dUDP + CMP (R02372). Catalysed by uridine kinase: AMBLS11_16000.

The pathway described above: Pyrimidine metabolism - Alteromonas macleodii Black Sea 11
KEGG pathway amk00240
Class: Metabolism > Nucleotide metabolism

## Modules complete in this genome
Pyrimidine ribonucleotide biosynthesis, UMP => UDP/UTP,CDP/CTP (M00052)
Deoxyribonucleotide biosynthesis, ADP/GDP/CDP/UDP => dATP/dGTP/dCTP/dUTP (M00053)
